blankName (saracardoso/Metabolic_Models): Glycosphingolipid biosynthesis-ganglio series
Organism: Homo sapiens
32 reactions and 24 genes.

- LacCer pool + UDP-N-acetyl-D-galactosamine => GA2 + H+ + UDP in the cytosol. MAR00815 (EC 2.4.1.92), encoded by B4GALNT1.
- GA2 + UDP-galactose => GA1 + H+ + UDP in the cytosol. MAR00816 (EC 2.4.1.62), encoded by B3GALT4.
- CMP-N-acetylneuraminate + GA1 => CMP + GM1b + H+ in the cytosol. MAR00817 (EC 2.4.99.4), encoded by ST3GAL1 or ST3GAL4 or ST3GAL2. Closed in the default model.
- CMP-N-acetylneuraminate + GM1b => CMP + GD1c + H+ in the cytosol. MAR00822 (EC 2.4.99.-), encoded by ST8SIA5. Closed in the default model.
- CMP-N-acetylneuraminate + GM1b => CMP + GD1a + H+ in the cytosol. MAR00823 (EC 2.4.99.-, 2.4.99.7), encoded by ST6GALNAC5 or ST6GALNAC4 or ST6GALNAC6 or ST6GALNAC3. Closed in the default model.
- GD1a + H2O => GM1 + N-acetylneuraminate in the cytosol. MAR00838 (EC 3.2.1.18), encoded by NEU2 or NEU3 or NEU4 or NEU1. Closed in the default model.
- GM1 + H2O => galactose + GM2 in the cytosol. MAR00830 (EC 3.2.1.23), encoded by LCT and GLB1L and GLB1 and TMPPE. Closed in the default model.
- GM2 + H2O => GM3 + N-acetylgalactosamine in the cytosol. MAR00828 (EC 3.2.1.52), encoded by HEXB or HEXD or HEXA.
- GM3 + H2O => LacCer pool + N-acetylneuraminate in the cytosol. MAR00825 (EC 3.2.1.18), encoded by NEU2 or NEU3 or NEU4 or NEU1. Closed in the default model.
- CMP-N-acetylneuraminate + LacCer pool => CMP + GM3 + H+ in the cytosol. MAR00824 (EC 2.4.99.9), encoded by ST3GAL5.
- GM3 + UDP-N-acetyl-D-galactosamine => GM2 + H+ + UDP in the cytosol. MAR00827 (EC 2.4.1.92), encoded by B4GALNT1.
- GM2 + UDP-galactose => GM1 + H+ + UDP in the cytosol. MAR00829 (EC 2.4.1.62), encoded by B3GALT4. Closed in the default model.
- CMP-N-acetylneuraminate + GM1 => CMP + GD1a + H+ in the cytosol. MAR00837 (EC 2.4.99.4), encoded by ST3GAL1 or ST3GAL4 or ST3GAL2. Closed in the default model.
- CMP-N-acetylneuraminate + GD1a => CMP + GT1a + H+ in the cytosol. MAR00839 (EC 2.4.99.-), encoded by ST8SIA5. Closed in the default model.
- CMP-N-acetylneuraminate + GT1a => CMP + GQ1b + H+ in the cytosol. MAR00854 (EC 2.4.99.8), encoded by ST8SIA1. Closed in the default model.
- GQ1b + H2O => GT1b + N-acetylneuraminate in the cytosol. MAR00847 (EC 3.2.1.18), encoded by NEU2 or NEU3 or NEU4 or NEU1.
- GT1b + H2O => GD1b + N-acetylneuraminate in the cytosol. MAR00845 (EC 3.2.1.18), encoded by NEU2 or NEU3 or NEU4 or NEU1. Closed in the default model.
- CMP-N-acetylneuraminate + GD1b => CMP + GT1b + H+ in the cytosol. MAR00844 (EC 2.4.99.4), encoded by ST3GAL1 or ST3GAL4 or ST3GAL2. Closed in the default model.
- CMP-N-acetylneuraminate + GT1b => CMP + GQ1b + H+ in the cytosol. MAR00846 (EC 2.4.99.-), encoded by ST8SIA5. Closed in the default model.
- CMP-N-acetylneuraminate + GT1b => CMP + GQ1balpha + H+ in the cytosol. MAR00848 (EC 2.4.99.-), encoded by ST6GALNAC6.
- CMP-N-acetylneuraminate + GD1a => CMP + GT1b + H+ in the cytosol. MAR00853 (EC 2.4.99.8), encoded by ST8SIA1. Closed in the default model.
- CMP-N-acetylneuraminate + GM1 => CMP + GD1b + H+ in the cytosol. MAR00852 (EC 2.4.99.8), encoded by ST8SIA1.
- GM2 + H2O => GA2 + N-acetylneuraminate in the cytosol. MAR00850 (EC 3.2.1.18), encoded by NEU2 or NEU3 or NEU4 or NEU1. Closed in the default model.
- GA2 + H2O => LacCer pool + N-acetylgalactosamine in the cytosol. MAR00821 (EC 3.2.1.52), encoded by HEXB or HEXD or HEXA.
- CMP-N-acetylneuraminate + GA2 => CMP + GM2 + H+ in the cytosol. MAR00849 (EC 2.4.99.9), encoded by ST6GALNAC2 or ST3GAL5. Closed in the default model.
- CMP-N-acetylneuraminate + GM2 => CMP + GD2 + H+ in the cytosol. MAR00851 (EC 2.4.99.8), encoded by ST8SIA1. Closed in the default model.
- GD2 + UDP-galactose => GD1b + H+ + UDP in the cytosol. MAR00843 (EC 2.4.1.62), encoded by B3GALT4. Closed in the default model.
- CMP-N-acetylneuraminate + GM3 => CMP + GD3 + H+ in the cytosol. MAR00841 (EC 2.4.99.8), encoded by ST8SIA1.
- GD3 + UDP-N-acetyl-D-galactosamine => GD2 + H+ + UDP in the cytosol. MAR00842 (EC 2.4.1.92), encoded by B4GALNT1. Closed in the default model.
- CMP-N-acetylneuraminate + GD3 => CMP + GT3 + H+ in the cytosol. MAR00855 (EC 2.4.99.8, 2.4.99.-), encoded by ST8SIA5 or ST8SIA1.
- GA1 + H2O => GA2 + galactose in the cytosol. MAR00819 (EC 3.2.1.23), encoded by LCT and GLB1L and GLB1 and TMPPE. Closed in the default model.
- CMP-N-acetylneuraminate + GA1 => CMP + GM1 + H+ in the cytosol. MAR00820 (EC 2.4.99.9), encoded by ST3GAL5.

Genes: B4GALNT1, B3GALT4, ST3GAL1, ST3GAL4, ST3GAL2, LCT, GLB1L, GLB1, TMPPE, ST3GAL5, HEXB, HEXD, HEXA, ST8SIA5, ST6GALNAC5, ST6GALNAC4, ST6GALNAC6, ST6GALNAC3, NEU2, NEU3, NEU4, NEU1, ST8SIA1, ST6GALNAC2